blankName (JBiaggi/GECKO): Transport, mitochondrion to mitochondrial membrane
Organism: Yarrowia lipolytica CLIB122
6 reactions.

reaction | equation | compartment | EC | gene rule | PMID
H+ transport, mitochondrion-mitochondrial membrane | H+_p+1 [mitochondrion] <=> H+_p+1 [mitochondrial membrane] | several | - | - | -
glycerol 3-phosphate transport, mitochondrion-mitochondrial membrane | glycerol 3-phosphate [mitochondrion] <=> glycerol 3-phosphate [mitochondrial membrane] | several | - | - | -
CMP transport, mitochondrion-mitochondrial membrane | CMP [mitochondrion] <=> CMP [mitochondrial membrane] | several | - | - | -
CTP transport, mitochondrion-mitochondrial membrane | CTP [mitochondrion] <=> CTP [mitochondrial membrane] | several | - | - | -
phosphate transport, mitochondrion-mitochondrial membrane | phosphate [mitochondrion] <=> phosphate [mitochondrial membrane] | several | - | - | -
diphosphate transport, mitochondrion-mitochondrial membrane | diphosphate [mitochondrion] <=> diphosphate [mitochondrial membrane] | several | - | - | -